A KEGG organism pathway
Organism: Physeter macrocephalus (sperm whale) (Eukaryotes > Animals > Mammals > Artiodactyla) (part 10 of 15)
Genes are placed on KEGG's reference pathway by orthology. The organism may not use every step.

Further reactions
3,4-Dihydroxyphenylacetaldehyde <=> 3,4-Dihydroxyphenylacetate. 3,4-Dihydroxyphenylacetaldehyde + NAD+ + H2O <=> 3,4-Dihydroxyphenylacetate + NADH + H+ (R03300, EC 1.2.1.5). Catalysed by aldehyde dehydrogenase (NAD(P)+): ALDH3A1, ALDH3B1.
3,4-Dihydroxyphenylacetaldehyde <=> 3,4-Dihydroxyphenylacetate. 3,4-Dihydroxyphenylacetaldehyde + NADP+ + H2O <=> 3,4-Dihydroxyphenylacetate + NADPH + H+ (R03302, EC 1.2.1.5). Catalysed by aldehyde dehydrogenase (NAD(P)+): ALDH3A1, ALDH3B1.
L-Formylkynurenine <=> Formylanthranilate. L-Formylkynurenine + H2O <=> Formylanthranilate + L-Alanine (R03936, EC 3.7.1.3). Catalysed by kynureninase: KYNU.
Formylanthranilate <=> Anthranilate. Formylanthranilate + H2O <=> Formate + Anthranilate (R00988, EC 3.5.1.9). Catalysed by arylformamidase: AFMID.
Anthranilate <=> L-Kynurenine. L-Kynurenine + H2O <=> Anthranilate + L-Alanine (R00987, EC 3.7.1.3). Catalysed by kynureninase: KYNU.
L-Kynurenine <=> 4-(2-Aminophenyl)-2,4-dioxobutanoate. L-Kynurenine + 2-Oxoglutarate <=> 4-(2-Aminophenyl)-2,4-dioxobutanoate + L-Glutamate (R01956, EC 2.6.1.7). Catalysed by kynurenine---oxoglutarate transaminase / cysteine-S-conjugate beta-lyase / glutamine---phenylpyruvate transaminase: KYAT3, KYAT1; kynurenine/2-aminoadipate aminotransferase: AADAT, 102995891.
3-Hydroxyanthranilate <=> Cinnavalininate. 2 3-Hydroxyanthranilate + 4 Oxygen <=> Cinnavalininate + 2 Superoxide + 2 Hydrogen peroxide + 2 H+ (R02670, EC 1.11.1.6). Catalysed by catalase: CAT.
Nicotinate D-ribonucleotide <=> Nicotinate. Nicotinate D-ribonucleotide + Diphosphate + ADP + Orthophosphate <=> Nicotinate + 5-Phospho-alpha-D-ribose 1-diphosphate + ATP + H2O + H+ (R01724, EC 6.3.4.21). Catalysed by nicotinate phosphoribosyltransferase: NAPRT (102996582).
Nicotinamide <=> 1-Methylnicotinamide. S-Adenosyl-L-methionine + Nicotinamide + H+ <=> S-Adenosyl-L-homocysteine + 1-Methylnicotinamide (R01269, EC 2.1.1.1). Catalysed by nicotinamide N-methyltransferase: NNMT (102992107).
1-Methylnicotinamide <=> N1-Methyl-4-pyridone-5-carboxamide. 1-Methylnicotinamide + Oxygen + H2O <=> N1-Methyl-4-pyridone-5-carboxamide + Hydrogen peroxide + H+ (R04085, EC 1.2.3.1). Catalysed by aldehyde oxidase: 102987494, 102992680.
1-Methylnicotinamide <=> N1-Methyl-2-pyridone-5-carboxamide. 1-Methylnicotinamide + Oxygen + H2O <=> N1-Methyl-2-pyridone-5-carboxamide + Hydrogen peroxide + H+ (R08408, EC 1.2.3.1). Catalysed by aldehyde oxidase: 102987494, 102992680.
Nicotinate D-ribonucleotide <=> Deamino-NAD+. Deamino-NAD+ + H2O <=> AMP + Nicotinate D-ribonucleotide (R03004, EC 3.6.1.22, 3.6.1.9). Catalysed by ectonucleotide pyrophosphatase/phosphodiesterase family member 1/3: ENPP1, ENPP3; NAD+ diphosphatase: NUDT12 (102976303), NUDT13 (102995470).
Nicotinate D-ribonucleotide <=> Nicotinate D-ribonucleoside. Nicotinate D-ribonucleotide + H2O <=> Nicotinate D-ribonucleoside + Orthophosphate (R03346, EC 3.1.3.5). Catalysed by 5'-nucleotidase: NT5M, NT5C, NT5C1A, NT5C2, NT5C1B; 5'-nucleotidase: NT5E.
Nicotinate D-ribonucleoside <=> Nicotinate. Nicotinate D-ribonucleoside + Orthophosphate <=> Nicotinate + alpha-D-Ribose 1-phosphate + H+ (R02295, EC 2.4.2.1). Catalysed by purine-nucleoside phosphorylase: PNP.
Nicotinate D-ribonucleotide <=> Nicotinate D-ribonucleoside. Nicotinate D-ribonucleotide + ADP <=> Nicotinate D-ribonucleoside + ATP (R03347, EC 2.7.1.173). Catalysed by nicotinamide/nicotinate riboside kinase: NMRK1 (102983344), NMRK2 (102992950).
NAD+ <=> Nicotinamide. NAD+ + H2O <=> Nicotinamide + ADP-ribose (R00102, EC 3.2.2.6). Catalysed by ADP-ribosyl cyclase 1: CD38 (102981972); ADP-ribosyl cyclase 2: BST1 (102982819); NAD(+) hydrolase SARM1: SARM1 (102989958).
NAD+ <=> NADP+. ATP + NAD+ <=> ADP + NADP+ (R00104, EC 2.7.1.23). Catalysed by NAD+ kinase: NADK2 (102990549), NADK (102991932).
NAD+ <=> Nicotinamide. NAD+ + Histone N6-acetyl-L-lysine + H2O <=> Nicotinamide + Histone-L-lysine + O-Acetyl-ADP-ribose + H+ (R10633, EC 2.3.1.286). Catalysed by NAD-dependent protein deacetylase sirtuin 1: SIRT1 (102993364); NAD-dependent protein deacetylase sirtuin 2: SIRT2 (102995091); NAD-dependent protein deacetylase sirtuin 3: 102992890; NAD-dependent protein deacetylase/lipoamidase sirtuin 4: SIRT4 (102974598); NAD-dependent protein deacetylase sirtuin 6: SIRT6 (102989179); NAD-dependent protein deacetylase sirtuin 7: SIRT7 (102983232).
NAD+ <=> Nicotinamide. NAD+ + Protein N6-acetyl-L-lysine + H2O <=> Nicotinamide + Protein lysine + O-Acetyl-ADP-ribose + H+ (R10634, EC 2.3.1.286). Catalysed by NAD-dependent protein deacetylase sirtuin 1: SIRT1; NAD-dependent protein deacetylase sirtuin 2: SIRT2; NAD-dependent protein deacetylase sirtuin 3: 102992890; NAD-dependent protein deacetylase/lipoamidase sirtuin 4: SIRT4; NAD-dependent protein deacetylase sirtuin 6: SIRT6; NAD-dependent protein deacetylase sirtuin 7: SIRT7.
NAD+ <=> NADP+. NADPH + NAD+ + H+ <=> NADP+ + NADH + H+ (R13176, EC 7.1.1.1). Catalysed by proton-translocating NAD(P)+ transhydrogenase: NNT (102988830).
dGDP <=> dGTP. dGTP + Pyruvate <=> dGDP + Phosphoenolpyruvate (R01858, EC 2.7.1.40). Catalysed by pyruvate kinase: PKM; pyruvate kinase isozymes R/L: PKLR.
dGDP <=> dGMP. ATP + dGMP <=> ADP + dGDP (R02090, EC 2.7.4.8). Catalysed by guanylate kinase: GUK1.
dCDP <=> dCMP. ATP + dCMP <=> ADP + dCDP (R01665, EC 2.7.4.14). Catalysed by UMP-CMP kinase: CMPK1; UMP-CMP kinase 2, mitochondrial: CMPK2.
dCDP <=> dCMP. dCDP + H2O <=> dCMP + Orthophosphate (R01667, EC 3.6.1.12). Catalysed by dCTP diphosphatase: DCTPP1.
Links Enzyme N6-(lipoyl)lysine + 4-Methyl-2-oxopentanoate and [Dihydrolipoyllysine-residue (2-methylpropanoyl)transferase] S-(3-methylbutanoyl)dihydrolipoyllysine. 4-Methyl-2-oxopentanoate + Enzyme N6-(lipoyl)lysine <=> [Dihydrolipoyllysine-residue (2-methylpropanoyl)transferase] S-(3-methylbutanoyl)dihydrolipoyllysine + CO2 (R01702, EC 1.2.4.4). Catalysed by 2-oxoisovalerate dehydrogenase E1 component subunit alpha: BCKDHA; 2-oxoisovalerate dehydrogenase E1 component subunit beta: BCKDHB.
L-Arginine <=> N(omega)-Hydroxyarginine. L-Arginine + Oxygen + NADPH + H+ <=> N(omega)-Hydroxyarginine + NADP+ + H2O (R00558, EC 1.14.13.39). Catalysed by nitric-oxide synthase, brain: NOS1 (102991967); nitric-oxide synthase, inducible: NOS2 (102990905); nitric-oxide synthase, endothelial: NOS3 (102985806).
N(omega)-Hydroxyarginine <=> Nitric oxide. NADPH + 2 N(omega)-Hydroxyarginine + 2 Oxygen + H+ <=> NADP+ + 2 Nitric oxide + 2 L-Citrulline + 2 H2O (R00111, EC 1.14.13.39). Catalysed by nitric-oxide synthase, brain: NOS1; nitric-oxide synthase, inducible: NOS2; nitric-oxide synthase, endothelial: NOS3.
4-Guanidinobutanoate <=> 4-Aminobutanoate. L-Arginine + 4-Aminobutanoate <=> L-Ornithine + 4-Guanidinobutanoate (R01989, EC 2.1.4.1). Catalysed by glycine amidinotransferase: GATM.
4-Aminobutanoate <=> Homocarnosine. ATP + L-Histidine + 4-Aminobutanoate <=> ADP + Orthophosphate + Homocarnosine (R01991, EC 6.3.2.11). Catalysed by carnosine synthase: 102981468.
4-Aminobutanoate <=> Homocarnosine. Homocarnosine + H2O <=> 4-Aminobutanoate + L-Histidine (R01992, EC 3.4.13.18, 3.4.13.20). Catalysed by beta-Ala-His dipeptidase: CNDP1; cytosolic nonspecific dipeptidase: CNDP2.
4-Guanidinobutanoate <=> 4-Aminobutanoate. 4-Guanidinobutanoate + H2O <=> 4-Aminobutanoate + Urea (R01990, EC 3.5.3.7). Catalysed by taurocyamine/4-guanidinobutanoate/3-guanidinopropanoate hydrolase: AGMAT (102992756).
D-Arginine <=> 5-Guanidino-2-oxopentanoate. D-Arginine + H2O + Oxygen <=> 5-Guanidino-2-oxopentanoate + Ammonia + Hydrogen peroxide (R02923, EC 1.4.3.3). Catalysed by D-amino-acid oxidase: DAO.
L-Citrulline <=> L-Arginine. 2 L-Arginine + 4 Oxygen + 3 NADPH + 3 H+ <=> 2 Nitric oxide + 2 L-Citrulline + 3 NADP+ + 4 H2O (R00557, EC 1.14.13.39). Catalysed by nitric-oxide synthase, brain: NOS1; nitric-oxide synthase, inducible: NOS2; nitric-oxide synthase, endothelial: NOS3.
Pyridoxal phosphate <=> Pyridoxamine phosphate. Pyridoxamine phosphate + H2O + Oxygen <=> Pyridoxal phosphate + Ammonia + Hydrogen peroxide (R00277, EC 1.4.3.5). Catalysed by pyridoxamine 5'-phosphate oxidase: PNPO.
Pyridoxamine phosphate <=> Pyridoxamine. ATP + Pyridoxamine <=> ADP + Pyridoxamine phosphate (R02493, EC 2.7.1.35). Catalysed by pyridoxine kinase: PDXK.
Pyridoxamine phosphate <=> Pyridoxamine. Pyridoxamine + Orthophosphate <=> Pyridoxamine phosphate + H2O (R02494, EC 3.1.3.74). Catalysed by pyridoxal phosphatase: 112065875, 112065907; pyridoxal phosphate phosphatase PHOSPHO2: PHOSPHO2.
D-Gluconic acid <=> D-Glucono-1,5-lactone. D-Glucono-1,5-lactone + H2O <=> D-Gluconic acid (R01519, EC 3.1.1.17). Catalysed by gluconolactonase: RGN.
D-Gluconic acid <=> 6-Phospho-D-gluconate. ATP + D-Gluconic acid <=> ADP + 6-Phospho-D-gluconate (R01737, EC 2.7.1.12). Catalysed by gluconokinase: IDNK (102986283).
Tryptamine <=> Indole-3-acetaldehyde. Tryptamine + H2O + Oxygen <=> Indole-3-acetaldehyde + Ammonia + Hydrogen peroxide (R02173, EC 1.4.3.22, 1.4.3.4). Catalysed by monoamine oxidase: MAOB, MAOA; diamine oxidase: AOC1 (102985231).
Tryptamine <=> N-Methyltryptamine. S-Adenosyl-L-methionine + Tryptamine <=> S-Adenosyl-L-homocysteine + N-Methyltryptamine (R02174, EC 2.1.1.49). Catalysed by methyltransferase: INMT (102980842).
Pregnenolone <=> 3beta-Hydroxypregn-5-en-20-one sulfate. Pregnenolone + Sulfate <=> 3beta-Hydroxypregn-5-en-20-one sulfate + H2O (R08942, EC 3.1.6.2). Catalysed by steryl-sulfatase: STS.
Pregnenolone <=> 3beta-Hydroxypregn-5-en-20-one sulfate. Pregnenolone + 3'-Phosphoadenylyl sulfate <=> 3beta-Hydroxypregn-5-en-20-one sulfate + Adenosine 3',5'-bisphosphate (R08978, EC 2.8.2.2). Catalysed by alcohol sulfotransferase: SULT2B1, 114484129.
17alpha-Hydroxyprogesterone <=> Androstenedione. 17alpha-Hydroxyprogesterone + [Reduced NADPH---hemoprotein reductase] + Oxygen <=> Androstenedione + Acetate + [Oxidized NADPH---hemoprotein reductase] + H2O (R08518, EC 1.14.14.32). Catalysed by steroid 17alpha-monooxygenase / 17alpha-hydroxyprogesterone deacetylase: CYP17A1.
Androstenedione <=> 11beta-Hydroxyandrost-4-ene-3,17-dione. 2 Reduced adrenal ferredoxin + Androstenedione + Oxygen + 2 H+ <=> 11beta-Hydroxyandrost-4-ene-3,17-dione + 2 Oxidized adrenal ferredoxin + H2O (R02725, EC 1.14.15.4). Catalysed by steroid 11beta-monooxygenase: 102988484.
11beta-Hydroxyandrost-4-ene-3,17-dione <=> Adrenosterone. 11beta-Hydroxyandrost-4-ene-3,17-dione + NADP+ <=> Adrenosterone + NADPH + H+ (R04758, EC 1.1.1.146). Catalysed by corticosteroid 11-beta-dehydrogenase isozyme 1: HSD11B1L, HSD11B1.
Androstenedione <=> 5alpha-Androstane-3,17-dione. 5alpha-Androstane-3,17-dione + NADP+ <=> Androstenedione + NADPH + H+ (R10242, EC 1.3.1.22). Catalysed by 3-oxo-5-alpha-steroid 4-dehydrogenase 1: SRD5A1; 3-oxo-5-alpha-steroid 4-dehydrogenase 2: SRD5A2; 3-oxo-5-alpha-steroid 4-dehydrogenase 3 / polyprenol reductase: SRD5A3.
5alpha-Androstane-3,17-dione <=> Dihydrotestosterone. 5alpha-Androstane-3,17-dione + NADPH + H+ <=> Dihydrotestosterone + NADP+ (R13220, EC 1.1.1.51, 1.1.1.64). Catalysed by aldo-keto reductase family 1 member C3: 102978533; testosterone 17beta-dehydrogenase (NADP+): HSD17B3.
5alpha-Androstane-3,17-dione <=> Dihydrotestosterone. 5alpha-Androstane-3,17-dione + NADH + H+ <=> Dihydrotestosterone + NAD+ (R13221, EC 1.1.1.51). Catalysed by aldo-keto reductase family 1 member C3: 102978533.
Androsterone <=> 5alpha-Androstane-3,17-dione. Androsterone + NAD+ <=> 5alpha-Androstane-3,17-dione + NADH + H+ (R02476, EC 1.1.1.239, 1.1.1.-). Catalysed by 17beta-estradiol 17-dehydrogenase / all-trans-retinol dehydrogenase (NAD+) / 3alpha(17beta)-hydroxysteroid dehydrogenase (NAD+): 102988625; 11-cis-retinol dehydrogenase / 3alpha-hydroxysteroid dehydrogenase: RDH5; retinol dehydrogenase / 3alpha-hydroxysteroid dehydrogenase: DHRS9.
Androsterone <=> Androsterone glucuronide. Androsterone + UDP-glucuronate <=> Androsterone glucuronide + UDP (R02478, EC 2.4.1.17). Catalysed by glucuronosyltransferase: 102983168, 102988955, UGT1A1.
Progesterone <=> 5beta-Pregnane-3,20-dione. 5beta-Pregnane-3,20-dione + Acceptor <=> Progesterone + Reduced acceptor (R02215, EC 1.3.99.6). Catalysed by 3-oxo-5-beta-steroid 4-dehydrogenase: AKR1D1.
Progesterone <=> 11beta-Hydroxyprogesterone. Progesterone + 2 Reduced ferredoxin + Oxygen + 2 H+ <=> 11beta-Hydroxyprogesterone + 2 Oxidized ferredoxin + H2O (R02218, EC 1.14.15.4). Catalysed by steroid 11beta-monooxygenase: 102988484.
11beta-Hydroxyprogesterone <=> Corticosterone. 11beta-Hydroxyprogesterone + [Reduced NADPH---hemoprotein reductase] + Oxygen <=> Corticosterone + [Oxidized NADPH---hemoprotein reductase] + H2O (R03849, EC 1.14.14.16). Catalysed by steroid 21-monooxygenase: CYP21A2.
Progesterone <=> 5beta-Pregnane-3,20-dione. Progesterone + NADPH + H+ <=> 5beta-Pregnane-3,20-dione + NADP+ (R02219, EC 1.3.1.3). Catalysed by 3-oxo-5-beta-steroid 4-dehydrogenase: AKR1D1.
Dehydroepiandrosterone <=> Dehydroepiandrosterone sulfate. Dehydroepiandrosterone sulfate + H2O <=> Dehydroepiandrosterone + Sulfate (R03404, EC 3.1.6.2). Catalysed by steryl-sulfatase: STS.
Dehydroepiandrosterone <=> Dehydroepiandrosterone sulfate. 3'-Phosphoadenylyl sulfate + Dehydroepiandrosterone <=> Adenosine 3',5'-bisphosphate + Dehydroepiandrosterone sulfate (R03405, EC 2.8.2.2). Catalysed by alcohol sulfotransferase: SULT2B1, 114484129.
Estrone <=> Estrone 3-sulfate. 3'-Phosphoadenylyl sulfate + Estrone <=> Adenosine 3',5'-bisphosphate + Estrone 3-sulfate (R02350, EC 2.8.2.4). Catalysed by estrone sulfotransferase: SULT1E1 (102983751).
Estrone <=> Estradiol-17beta. Estradiol-17beta + NAD+ <=> Estrone + NADH + H+ (R02352, EC 1.1.1.51, 1.1.1.62). Catalysed by 17beta-estradiol 17-dehydrogenase: HSD17B1 (102975099); aldo-keto reductase family 1 member C3: 102978533; 17beta-estradiol 17-dehydrogenase / very-long-chain 3-oxoacyl-CoA reductase: HSD17B12 (102977062), 102995699; 17beta-estradiol 17-dehydrogenase / all-trans-retinol dehydrogenase (NAD+) / 3alpha(17beta)-hydroxysteroid dehydrogenase (NAD+): 102988625; 17beta-estradiol 17-dehydrogenase / 3alpha(17beta)-hydroxysteroid dehydrogenase (NAD+) / 3-oxoacyl-[acyl-carrier protein] reductase alpha subunit: HSD17B8; 17beta-estradiol 17-dehydrogenase / 3beta-hydroxysteroid 3-dehydrogenase: HSD17B7.
Estradiol-17beta <=> 19-Oxotestosterone. 19-Oxotestosterone + Oxygen + [Reduced NADPH---hemoprotein reductase] <=> Estradiol-17beta + Formate + [Oxidized NADPH---hemoprotein reductase] + H2O (R03087, EC 1.14.14.14). Catalysed by aromatase: 102982383, 102982657, 102995165.
19-Oxotestosterone <=> 19-Hydroxytestosterone. 19-Hydroxytestosterone + [Reduced NADPH---hemoprotein reductase] + Oxygen <=> 19-Oxotestosterone + [Oxidized NADPH---hemoprotein reductase] + 2 H2O (R04761, EC 1.14.14.14). Catalysed by aromatase: 102982383, 102982657, 102995165.
19-Hydroxytestosterone <=> Testosterone. Testosterone + [Reduced NADPH---hemoprotein reductase] + Oxygen <=> 19-Hydroxytestosterone + [Oxidized NADPH---hemoprotein reductase] + H2O (R02501, EC 1.14.14.14). Catalysed by aromatase: 102982383, 102982657, 102995165.
Testosterone <=> Androstenediol. Testosterone + H+ + NADH <=> Androstenediol + NAD+ (R02499, EC 1.1.1.145, 5.3.3.1). Catalysed by 3beta-hydroxy-Delta5-steroid dehydrogenase / steroid Delta-isomerase: 102987751.
Androstenediol <=> Dehydroepiandrosterone. Androstenediol + NAD+ <=> Dehydroepiandrosterone + NADH + H+ (R03406, EC 1.1.1.51). Catalysed by aldo-keto reductase family 1 member C3: 102978533.
Androstenediol <=> Dehydroepiandrosterone. Androstenediol + NADP+ <=> Dehydroepiandrosterone + NADPH + H+ (R03407, EC 1.1.1.51). Catalysed by aldo-keto reductase family 1 member C3: 102978533.
Estradiol-17beta <=> Estriol. Estradiol-17beta + H+ + Oxygen + NADPH <=> Estriol + NADP+ + H2O (R03089, EC 1.14.14.1). Catalysed by cytochrome P450 family 1 subfamily A1: CYP1A1.
Estriol <=> 16alpha-Hydroxyestrone. Estriol + NAD+ <=> 16alpha-Hydroxyestrone + NADH + H+ (R04681, EC 1.1.1.62). Catalysed by 17beta-estradiol 17-dehydrogenase: HSD17B1; 17beta-estradiol 17-dehydrogenase / very-long-chain 3-oxoacyl-CoA reductase: HSD17B12, 102995699; 17beta-estradiol 17-dehydrogenase / all-trans-retinol dehydrogenase (NAD+) / 3alpha(17beta)-hydroxysteroid dehydrogenase (NAD+): 102988625; 17beta-estradiol 17-dehydrogenase / 3alpha(17beta)-hydroxysteroid dehydrogenase (NAD+) / 3-oxoacyl-[acyl-carrier protein] reductase alpha subunit: HSD17B8; 17beta-estradiol 17-dehydrogenase / 3beta-hydroxysteroid 3-dehydrogenase: HSD17B7.
Estriol <=> 16alpha-Hydroxyestrone. Estriol + NADP+ <=> 16alpha-Hydroxyestrone + NADPH + H+ (R04682, EC 1.1.1.62). Catalysed by 17beta-estradiol 17-dehydrogenase: HSD17B1; 17beta-estradiol 17-dehydrogenase / very-long-chain 3-oxoacyl-CoA reductase: HSD17B12, 102995699; 17beta-estradiol 17-dehydrogenase / all-trans-retinol dehydrogenase (NAD+) / 3alpha(17beta)-hydroxysteroid dehydrogenase (NAD+): 102988625; 17beta-estradiol 17-dehydrogenase / 3alpha(17beta)-hydroxysteroid dehydrogenase (NAD+) / 3-oxoacyl-[acyl-carrier protein] reductase alpha subunit: HSD17B8; 17beta-estradiol 17-dehydrogenase / 3beta-hydroxysteroid 3-dehydrogenase: HSD17B7.
Estrone <=> Estradiol-17beta. Estradiol-17beta + NADP+ <=> Estrone + NADPH + H+ (R02353, EC 1.1.1.51, 1.1.1.62). Catalysed by 17beta-estradiol 17-dehydrogenase: HSD17B1; aldo-keto reductase family 1 member C3: 102978533; 17beta-estradiol 17-dehydrogenase / very-long-chain 3-oxoacyl-CoA reductase: HSD17B12, 102995699; 17beta-estradiol 17-dehydrogenase / all-trans-retinol dehydrogenase (NAD+) / 3alpha(17beta)-hydroxysteroid dehydrogenase (NAD+): 102988625; 17beta-estradiol 17-dehydrogenase / 3alpha(17beta)-hydroxysteroid dehydrogenase (NAD+) / 3-oxoacyl-[acyl-carrier protein] reductase alpha subunit: HSD17B8; 17beta-estradiol 17-dehydrogenase / 3beta-hydroxysteroid 3-dehydrogenase: HSD17B7.
Estrone <=> 16alpha-Hydroxyestrone. Estrone + H+ + Oxygen + NADPH <=> 16alpha-Hydroxyestrone + NADP+ + H2O (R02356, EC 1.14.14.1). Catalysed by cytochrome P450 family 3 subfamily A: 102979137.
Thymidine <=> dTMP. ATP + Thymidine <=> ADP + dTMP (R01567, EC 2.7.1.21). Catalysed by thymidine kinase: TK1 (102975983), TK2 (102986265).
dTMP <=> dTDP. dTDP + H2O <=> dTMP + Orthophosphate (R02092, EC 3.6.1.5). Catalysed by apyrase: ENTPD1, ENTPD8, ENTPD3.
dTDP <=> dTTP. dTTP + H2O <=> dTDP + Orthophosphate (R02095, EC 3.6.1.5). Catalysed by apyrase: ENTPD1, ENTPD8, ENTPD3.
dTTP <=> dTMP. dTTP + H2O <=> dTMP + Diphosphate (R11323, EC 3.6.1.9, 3.6.1.-). Catalysed by ectonucleotide pyrophosphatase/phosphodiesterase family member 1/3: ENPP1, ENPP3; putative bifunctional nucleoside triphosphate pyrophosphatase / methyltransferase: ASMTL.
Thymidine <=> dTMP. dTMP + H2O <=> Thymidine + Orthophosphate (R01569, EC 3.1.3.5, 3.1.3.89). Catalysed by 5'-nucleotidase: NT5M, NT5C, NT5C1A, NT5C2, NT5C1B; 5'-deoxynucleotidase: HDDC2, 102994752; 5'-nucleotidase: NT5E.
iGb3-Cer + UDP-N-acetyl-D-galactosamine <=> iGb4-Cer. UDP-N-acetyl-D-galactosamine + iGb3-Cer <=> UDP + iGb4-Cer (R11321, EC 2.4.1.79). Catalysed by galactosylgalactosylglucosylceramide beta-D-acetylgalactosaminyltransferase: 102984339, B3GALNT1.
iGb4-Cer + UDP-N-acetyl-D-galactosamine <=> (Gal)2 (GalNAc)2 (Glc)1 (Cer)1. UDP-N-acetyl-D-galactosamine + iGb4-Cer <=> UDP + G02977 (R11322, EC 2.4.1.88). Catalysed by globoside alpha-N-acetylgalactosaminyltransferase: GBGT1 (102993265).
Thomsen-Friedenreich antigen <=> Sialyl T antigen. CMP-N-acetylneuraminate + Thomsen-Friedenreich antigen <=> CMP + Sialyl T antigen (R05913, EC 2.4.3.4). Catalysed by beta-galactoside alpha-2,3-sialyltransferase (sialyltransferase 4A): ST3GAL1 (102987290); beta-galactoside alpha-2,3-sialyltransferase (sialyltransferase 4B): ST3GAL2 (102989344).
Sialyl T antigen <=> (Gal)1 (GalNAc)1 (Neu5Ac)2 (Ser/Thr)1. CMP-N-acetylneuraminate + Sialyl T antigen <=> CMP + G00027 (R05914, EC 2.4.3.3, 2.4.3.7). Catalysed by N-acetylgalactosaminide alpha-2,6-sialyltransferase (sialyltransferase 7C): ST6GALNAC3 (102980952), 102993381; N-acetylgalactosaminide alpha-2,6-sialyltransferase (sialyltransferase 7D): ST6GALNAC4 (102990591); alpha-N-acetylgalactosaminide alpha-2,6-sialyltransferase (sialyltransferase 7B): ST6GALNAC2 (102983183).
(GalNAc)1 (GlcNAc)1 (Ser/Thr)1 <=> (Gal)1 (GalNAc)1 (GlcNAc)1 (Ser/Thr)1. UDP-D-galactose + G00031 <=> UDP + G00032 (R07628, EC 2.4.1.-). Catalysed by beta-1,4-galactosyltransferase 5: B4GALT5, 102988052.
Biotin <=> Biotinyl-5'-AMP. ATP + Biotin <=> Diphosphate + Biotinyl-5'-AMP (R01074, EC 6.3.4.10, 6.3.4.11, 6.3.4.15, 6.3.4.9). Catalysed by biotin---protein ligase: HLCS (102981930), 114485348.
Biotinyl-5'-AMP <=> Holo-[carboxylase]. Biotinyl-5'-AMP + Apo-[carboxylase] <=> AMP + Holo-[carboxylase] (R05145, EC 6.3.4.10, 6.3.4.11, 6.3.4.15, 6.3.4.9). Catalysed by biotin---protein ligase: HLCS, 114485348.
HCO3- <=> CO2. HCO3- + H+ <=> CO2 + H2O (R10092, EC 4.2.1.1). Catalysed by carbonic anhydrase: 102975583, 102977514, CA12 (102978141), CA5B (102979947), CA6 (102980752), CA7 (102981285), CA5A (102982894), CA1 (102985554), CA3 (102985841), CA9 (102987873), CA13 (102988203), CA14 (102989181), CA8 (102996956); carbonic anhydrase 2: CA2 (102986103); carbonic anhydrase 4: 102975268.
Starch <=> alpha-D-Glucose. Starch + H2O <=> D-Glucose + Starch (R01790, EC 3.2.1.3). Catalysed by maltase-glucoamylase: MGAM.
Starch <=> Dextrin. Starch <=> Dextrin + Maltose (R02112, EC 3.2.1.1). Catalysed by alpha-amylase: 102984370.
Maltodextrin <=> Maltose. Maltodextrin + H2O <=> Maltose (R11262, EC 3.2.1.1). Catalysed by alpha-amylase: 102984370.
Maltose <=> D-Glucose. Maltose + H2O <=> 2 D-Glucose (R00028, EC 3.2.1.20). Catalysed by maltase-glucoamylase: MGAM; lysosomal alpha-glucosidase: GAA; neutral alpha-glucosidase C: GANC.
S-Adenosyl-L-homocysteine <=> S-Adenosyl-L-methionine. S-Adenosyl-L-methionine + Glycine <=> S-Adenosyl-L-homocysteine + Sarcosine (R00367, EC 2.1.1.20). Catalysed by glycine N-methyltransferase: GNMT (102994709).
6-Pyruvoyltetrahydropterin <=> 6-Lactoyl-5,6,7,8-tetrahydropterin. 6-Lactoyl-5,6,7,8-tetrahydropterin + NADP+ <=> 6-Pyruvoyltetrahydropterin + NADPH + H+ (R04285, EC 1.1.1.184, 1.1.1.21). Catalysed by aldehyde reductase: AKR1B1; carbonyl reductase 1: 102979665.
6-Lactoyl-5,6,7,8-tetrahydropterin <=> Tetrahydrobiopterin. Tetrahydrobiopterin + NADP+ <=> 6-Lactoyl-5,6,7,8-tetrahydropterin + NADPH + H+ (R01813, EC 1.1.1.153). Catalysed by sepiapterin reductase: SPR.
Tetrahydrobiopterin <=> Dihydrobiopterin. Dihydrobiopterin + NADH + H+ <=> Tetrahydrobiopterin + NAD+ (R01793, EC 1.5.1.34). Catalysed by dihydropteridine reductase: QDPR (102995411).
7,8-Dihydrobiopterin <=> Sepiapterin. 7,8-Dihydrobiopterin + NADP+ <=> Sepiapterin + NADPH + H+ (R02975, EC 1.1.1.153, 1.1.1.184). Catalysed by sepiapterin reductase: SPR; carbonyl reductase 1: 102979665.
Tetrahydrobiopterin <=> Dihydrobiopterin. Dihydrobiopterin + NADPH + H+ <=> Tetrahydrobiopterin + NADP+ (R01794, EC 1.5.1.34). Catalysed by dihydropteridine reductase: QDPR.
Tetrahydrobiopterin <=> 4a-Hydroxytetrahydrobiopterin. L-Phenylalanine + Tetrahydrobiopterin + Oxygen <=> L-Tyrosine + 4a-Hydroxytetrahydrobiopterin (R07211, EC 1.14.16.1). Catalysed by phenylalanine-4-hydroxylase: PAH.
4a-Hydroxytetrahydrobiopterin <=> Dihydrobiopterin. 4a-Hydroxytetrahydrobiopterin <=> Dihydrobiopterin + H2O (R04734, EC 4.2.1.96). Catalysed by 4a-hydroxytetrahydrobiopterin dehydratase: PCBD2 (102981319), PCBD1 (102994244).
Tetrahydrobiopterin <=> 4a-Hydroxytetrahydrobiopterin. L-Tyrosine + Tetrahydrobiopterin + Oxygen <=> 3,4-Dihydroxy-L-phenylalanine + 4a-Hydroxytetrahydrobiopterin (R07212, EC 1.14.16.2). Catalysed by tyrosine 3-monooxygenase: TH.
Tetrahydrobiopterin <=> 4a-Hydroxytetrahydrobiopterin. L-Tryptophan + Tetrahydrobiopterin + Oxygen <=> 5-Hydroxy-L-tryptophan + 4a-Hydroxytetrahydrobiopterin (R07213, EC 1.14.16.4). Catalysed by tryptophan 5-monooxygenase: TPH2, TPH1.
Tetrahydrobiopterin <=> 6-(1'-Hydroxy-2'-oxopropyl)-tetrahydropterin. Tetrahydrobiopterin + NADP+ <=> 6-(1'-Hydroxy-2'-oxopropyl)-tetrahydropterin + NADPH + H+ (R11764, EC 1.1.1.21). Catalysed by aldehyde reductase: AKR1B1.
6-(1'-Hydroxy-2'-oxopropyl)-tetrahydropterin <=> 6-Pyruvoyltetrahydropterin. 6-(1'-Hydroxy-2'-oxopropyl)-tetrahydropterin + NADP+ <=> 6-Pyruvoyltetrahydropterin + NADPH + H+ (R11763, EC 1.1.1.153, 1.1.1.213). Catalysed by sepiapterin reductase: SPR; aldo-keto reductase family 1 member C3: 102978533.
Tetrahydrobiopterin <=> 7,8-Dihydrobiopterin. Tetrahydrobiopterin + NADP+ <=> 7,8-Dihydrobiopterin + NADPH + H+ (R11765, EC 1.5.1.3). Catalysed by dihydrofolate reductase: DHFR, 102996745, 114484810.
Naringenin <=> Naringenin 7-O-beta-D-glucoside. Naringenin 7-O-beta-D-glucoside + H2O <=> Naringenin + beta-D-Glucose (R13081, EC 3.2.1.21). Catalysed by beta-glucosidase: 102973494.
N-Acetylneuraminate <=> N-Acetyl-D-mannosamine. N-Acetylneuraminate <=> N-Acetyl-D-mannosamine + Pyruvate (R01811, EC 4.1.3.3). Catalysed by N-acetylneuraminate lyase: NPL (102980922).
Tyramine <=> 4-Hydroxyphenylacetaldehyde. Tyramine + H2O + Oxygen <=> 4-Hydroxyphenylacetaldehyde + Ammonia + Hydrogen peroxide (R02382, EC 1.4.3.21, 1.4.3.4). Catalysed by monoamine oxidase: MAOB, MAOA; primary-amine oxidase: 102978430, 102990412, AOC2.
Very-long-chain acyl-CoA <=> Very-long-chain trans-2,3-dehydroacyl-CoA. Very-long-chain acyl-CoA + NADP+ <=> Very-long-chain trans-2,3-dehydroacyl-CoA + NADPH + H+ (R10828, EC 1.3.1.93). Catalysed by very-long-chain enoyl-CoA reductase: TECR (102975948).
1,3-Diaminopropane <=> 3-Aminopropanal. 1,3-Diaminopropane + Oxygen + H2O <=> 3-Aminopropanal + Ammonia + Hydrogen peroxide (R03139, EC 1.4.3.21). Catalysed by primary-amine oxidase: 102978430, 102990412, AOC2.
(S)-4-Hydroxymandelonitrile <=> Dhurrin. Dhurrin + H2O <=> (S)-4-Hydroxymandelonitrile + beta-D-Glucose (R10035, EC 3.2.1.21). Catalysed by beta-glucosidase: 102973494.
Sphinganine <=> Sphinganine 1-phosphate. ATP + Sphinganine <=> ADP + Sphinganine 1-phosphate (R02976, EC 2.7.1.91). Catalysed by sphingosine kinase: SPHK1, SPHK2.
Sphinganine 1-phosphate <=> Ethanolamine phosphate. Sphinganine 1-phosphate <=> Ethanolamine phosphate + Hexadecanal (R02464, EC 4.1.2.27). Catalysed by sphinganine-1-phosphate aldolase: SGPL1.
Ethanolamine phosphate <=> Acetaldehyde. Ethanolamine phosphate + H2O <=> Acetaldehyde + Ammonia + Orthophosphate (R00748, EC 4.2.3.2). Catalysed by ethanolamine-phosphate phospho-lyase: ETNPPL (102979831).
Sphinganine <=> Dihydroceramide. Dihydroceramide + H2O <=> Fatty acid + Sphinganine (R06518, EC 3.5.1.23). Catalysed by dihydroceramidase: ACER3 (102977380); acid ceramidase: ASAH1; neutral ceramidase: ASAH2.
Sphinganine <=> Sphinganine 1-phosphate. Sphinganine 1-phosphate + H2O <=> Sphinganine + Orthophosphate (R06520, EC 3.1.3.4). Catalysed by phospholipid phosphatase: PLPP1, 102991729, PLPP2, 102994990; sphingosine-1-phosphate phosphatase 1: SGPP1 (102973214); sphingosine-1-phosphate phosphotase 2: SGPP2 (102990066).
Phytosphingosine <=> Phytoceramide. Phytoceramide + H2O <=> Fatty acid + Phytosphingosine (R06528, EC 3.5.1.23). Catalysed by acid ceramidase: ASAH1; neutral ceramidase: ASAH2.
N-Acylsphingosine <=> Ceramide 1-phosphate. ATP + N-Acylsphingosine <=> ADP + Ceramide 1-phosphate (R01495, EC 2.7.1.138). Catalysed by ceramide kinase: CERK (102984572).
N-Acylsphingosine <=> Sphingosine. Acyl-CoA + Sphingosine <=> CoA + N-Acylsphingosine (R01496, EC 2.3.1.291, 2.3.1.297, 2.3.1.298, 2.3.1.299). Catalysed by sphingoid base N-stearoyltransferase: CERS1; sphingoid base N-palmitoyltransferase: CERS6, CERS5; very-long-chain ceramide synthase: CERS2, CERS4; very-long-chain ceramide synthase / ultra-long-chain ceramide synthase: CERS3.
Sphingosine <=> Psychosine. UDP-alpha-D-galactose + Sphingosine <=> UDP + Psychosine (R01928, EC 2.4.1.47). Catalysed by ceramide galactosyltransferase: UGT8.
Sphingosine <=> Sphingosine 1-phosphate. Sphingosine 1-phosphate + H2O <=> Sphingosine + Orthophosphate (R06521, EC 3.1.3.4). Catalysed by phospholipid phosphatase: PLPP1, 102991729, PLPP2, 102994990; sphingosine-1-phosphate phosphatase 1: SGPP1; sphingosine-1-phosphate phosphotase 2: SGPP2.

Name of this pathway: Metabolic pathways - Physeter macrocephalus (sperm whale)
KEGG pathway pcad01100
